De Novo Triacylglycerol Biosynthesis TG(20:1(11Z)/18:1(9Z)/18:2(9Z,12Z)) (SMP0155409)

Organism: Bos taurus
Category: Metabolite Pathway / Metabolic
Propagated by homology from SMP0022729

Reactions among these elements
1. Dihydroxyacetone phosphate + NADH => Glycerol 3-phosphate + NAD; catalysed by Glycerol-3-phosphate dehydrogenase [NAD(+)], cytoplasmic (GPD1)
2. Gondoyl-CoA + Glycerol 3-phosphate => Coenzyme A + LysoPA(20:1(11Z)/0:0); catalysed by Glycerol-3-phosphate acyltransferase (GNPAT)
3. LysoPA(20:1(11Z)/0:0) + Oleoyl-CoA => Coenzyme A + PA(20:1(11Z)/18:1(9Z)); catalysed by 1-Acyl-sn-glycerol-3-phosphate acyltransferase
4. PA(20:1(11Z)/18:1(9Z)) + Water => DG(20:1(11Z)/18:1(9Z)/0:0) + Phosphate; catalysed by Phosphatidate phosphatase
5. DG(20:1(11Z)/18:1(9Z)/0:0) + Linoleoyl-CoA => TG(20:1(11Z)/18:1(9Z)/18:2(9Z,12Z)) + Coenzyme A; catalysed by Diacylglycerol O-acyltransferase

Proteins
Glycerol-3-phosphate dehydrogenase [NAD(+)], cytoplasmic (GPD1, Q5EA88)

Metabolites
Coenzyme A; DG(20:1(11Z)/18:1(9Z)/0:0); Dihydroxyacetone phosphate; Glycerol 3-phosphate; Gondoyl-CoA; Hydrogen Ion; Linoleoyl-CoA; LysoPA(20:1(11Z)/0:0); NAD; NADH; Oleoyl-CoA; PA(20:1(11Z)/18:1(9Z)); Phosphate; TG(20:1(11Z)/18:1(9Z)/18:2(9Z,12Z)); Water

Summary
A triglyceride (TG, triacylglycerol, TAG, or triacylglyceride) is an ester derived from glycerol and three fatty acids. Triglycerides are the main constituents of body fat in humans and other animals, as well as vegetable fat. They are also present in the blood to enable the bidirectional transference of adipose fat and blood glucose from the liver, and are a major component of human skin oils. (Wikipedia) De novo biosynthesis of triglycerides is also known as the phosphatidic acid pathway, and it is mainly associated with the liver and adipose tissue. All membrane-localized enzymes are coloured dark green in the image. First, dihydroxyacetone phosphate (or glycerone phosphate) from glycolysis is used by the cytosolic enzyme glycerol-3-phosphate dehydrogenase [NAD(+)] to synthesize sn-glycerol 3-phosphate. Second, the mitochondrial outer membrane enzyme glycerol-3-phosphate acyltransferase esterifies an acyl-group to the sn-1 position of sn-glycerol 3-phosphate to form 1-acyl-sn-glycerol 3-phosphate (lysophosphatidic acid or LPA). The next three steps are localized to the endoplasmic reticulum membrane. The enzyme 1-acyl-sn-glycerol-3-phosphate acyltransferase converts LPA into phosphatidic acid (1,2-diacyl-sn-glycerol 3-phosphate) by esterifying an acyl-group to the sn-2 position of the glycerol backbone. Next, magnesium-dependent phosphatidate phosphatase catalyzes the conversion of phosphatidic acid into diacylglycerol. Last, the enzyme diacylglycerol O-acyltransferase synthesizes triacylglycerol from diacylglycerol and a fatty acyl-CoA.

References
PMID 16305752, PMID 16276094, PMID 11860120, PMID 19393038, PMID 11827942, PMID 12077321